One subsystem of AGORA2 Streptococcus pneumoniae GA13224, a genome-scale metabolic model of Streptococcus pneumoniae GA13224, version 2.01: 3 reactions and 2 genes.

1. Dimethylallyltranstransferase, EC 2.5.1.1
   Dimethylallyl diphosphate + Isopentenyl diphosphate => Geranyl diphosphate + Diphosphate  (cytosol)
   Genes: unknown genes and CN61_RS11130 and unknown gene

2. Geranyltranstransferase, EC 2.5.1.10
   Geranyl diphosphate + Isopentenyl diphosphate => Farnesyl diphosphate + Diphosphate  (cytosol)
   Genes: unknown genes and CN61_RS11130 and unknown gene

3. Farnesyltranstransferase (Trans, Trans, Cis-Geranylgeranyl Diphosphate-Generating), EC 2.5.1.-
   Farnesyl diphosphate + Isopentenyl diphosphate => Diphosphate + trans,trans,cis-Geranylgeranyl diphosphate  (cytosol)
   Genes: CN61_RS04505

Genes: CN61_RS11130, CN61_RS04505

Subsystem: Cholesterol metabolism